Folate biosynthesis in Salmonella agona (strain SL483)
Subsystem of Path2Models BMID000000140452, a genome-scale metabolic model of Salmonella agona (strain SL483). It holds 28 reactions and 28 genes.
The model assigns no subsystems; reactions are grouped by the KEGG pathway of their KEGG reaction, so a group may be only a fragment of its pathway. Arrows are two-way because the pipeline did not curate directions.

- H(+) + NADH(2-) + folate <=> dihydrofolate(2-) + NAD(+) in the intracellular. dihydrofolate:NAD+ oxidoreductase (EC 1.5.1.3), encoded by SeAg_B0096.
- H(+) + NADH(2-) + dihydrofolate(2-) <=> (6S)-5,6,7,8-tetrahydrofolate + NAD(+) in the intracellular. 5,6,7,8-tetrahydrofolate:NAD+ oxidoreductase (EC 1.5.1.3), encoded by SeAg_B0096.
- 2 H(+) + 2 NADH(2-) + folate <=> (6S)-5,6,7,8-tetrahydrofolate + 2 NAD(+) in the intracellular. 5,6,7,8-tetrahydrofolate:NAD+ oxidoreductase (EC 1.5.1.3), encoded by SeAg_B0096.
- H(+) + dihydrofolate(2-) + NADPH <=> NADP(+) + (6S)-5,6,7,8-tetrahydrofolate in the intracellular. 5,6,7,8-tetrahydrofolate:NADP+ oxidoreductase (EC 1.5.1.3), encoded by SeAg_B0096 or MetaCyc_GH9O_111_MONOMER.
- H(+) + NADPH + folate <=> dihydrofolate(2-) + NADP(+) in the intracellular. dihydrofolate:NADP+ oxidoreductase (EC 1.5.1.3), encoded by SeAg_B0096.
- H(+) + dihydrofolate(2-) + ADP + phosphate <=> ATP + L-glutamate + 7,8-dihydropteroate in the intracellular. 7,8-dihydropteroate:L-glutamate ligase (ADP-forming) (EC 6.3.2.12, 6.3.2.17), encoded by SeAg_B2507 or MetaCyc_GH9O_603_MONOMER.
- 2-Amino-4-hydroxy-6-hydroxymethyl-7,8-dihydropteridine diphosphate + 4-aminobenzoate <=> diphosphate(3-) + 7,8-dihydropteroate in the intracellular. 2-amino-4-hydroxy-6-hydroxymethyl-7,8-dihydropteridine-diphosphate:4-aminobenzoate 2-amino-4-hydroxydihydropteridine-6-methenyltransferase (EC 2.5.1.15), encoded by SeAg_B3484 or MetaCyc_GH9O_4099_MONOMER.
- H2O + 7,8-dihydropteroate <=> 4-aminobenzoate + 2-amino-6-(hydroxymethyl)-7,8-dihydropteridin-4-ol in the intracellular. 2-amino-4-hydroxy-6-hydroxymethyl-7,8-dihydropteridine:4-aminobenzoate 2-amino-4-hydroxydihydropteridine-6-methenyltransferase (EC 2.5.1.15), encoded by SeAg_B3484.
- H(+) + 2-Amino-4-hydroxy-6-hydroxymethyl-7,8-dihydropteridine diphosphate + AMP <=> ATP + 2-amino-6-(hydroxymethyl)-7,8-dihydropteridin-4-ol in the intracellular. ATP:2-amino-4-hydroxy-6-hydroxymethyl-7,8-dihydropteridine 6'-pyrophosphotransferase (EC 2.7.6.3), encoded by SeAg_B0217.
- 7,8-dihydroneopterin <=> glycolaldehyde + 2-amino-6-(hydroxymethyl)-7,8-dihydropteridin-4-ol in the intracellular. 2-amino-4-hydroxy-6-(D-erythro-1,2,3-trihydroxypropyl)-7,8-dihydropteridine glycolaldehyde-lyase (EC 4.1.2.25), encoded by SeAg_B3392 or MetaCyc_GH9O_3991_MONOMER.
- H(+) + pyruvate + 4-aminobenzoate <=> 4-amino-4-deoxychorismate(1-) in the intracellular. 4-amino-4-deoxychorismate pyruvate-lyase (EC 4.1.3.38), encoded by SeAg_B1988 or MetaCyc_GH9O_2322_MONOMER.
- chorismate(2-) + L-glutamine zwitterion <=> 4-amino-4-deoxychorismate(1-) + L-glutamate in the intracellular. chorismate:L-glutamine aminotransferase (EC 2.6.1.85), encoded by SeAg_B1307 or SeAg_B3666 or MetaCyc_GH9O_515_MONOMER or MetaCyc_GH9O_1388_MONOMER or MetaCyc_GH9O_1518_MONOMER or MetaCyc_GH9O_4305_MONOMER.
- Tetrahydrofolyl-[Glu](n) + ATP + L-glutamate <=> Tetrahydrofolyl-[Glu](n) + ADP + phosphate in the intracellular. Tetrahydrofolyl-[Glu](n):L-glutamate gamma-ligase (ADP-forming) (EC 6.3.2.17), encoded by SeAg_B2507.
- ATP + (6S)-5,6,7,8-tetrahydrofolate + L-glutamate <=> a tetrahydrofolate-glutamate + ADP + phosphate in the intracellular. Tetrahydrofolate:L-glutamate gamma-ligase (ADP-forming) (EC 6.3.2.17), encoded by SeAg_B2507.
- H2O + GTP <=> diphosphate(3-) + cyclic pyranopterin monophosphate hydrate in the intracellular. GTP 8,9-lyase (cyclic pyranopterin monophosphate-forming) (EC 4.1.99.18), encoded by SeAg_B0837 or SeAg_B0839.
- cyclic pyranopterin monophosphate hydrate + 2 a sulfur acceptor <=> Molybdopterin in the intracellular. R09395, encoded by SeAg_B0840 or SeAg_B0841.
- H2O + 7,8-dihydroneopterin 3'-triphosphate(4-) <=> H(+) + diphosphate(3-) + 7,8-dihydroneopterin 3'-phosphate(2-) in the intracellular. R04638 (EC 3.6.1.-, 3.6.1.n4), encoded by MetaCyc_GH9O_1262_MONOMER.
- phosphate + 7,8-dihydroneopterin <=> 7,8-dihydroneopterin 3'-phosphate(2-) + H2O in the intracellular. R04621 (EC 3.6.1.-), no gene assigned.
- 2 H(+) + 2 NADPH + folate <=> 2 NADP(+) + (6S)-5,6,7,8-tetrahydrofolate in the intracellular. 5,6,7,8-tetrahydrofolate:NADP+ oxidoreductase (EC 1.5.1.3), encoded by SeAg_B0096.
- 3 H(+) + 7-cyano-7-deazaguanine + 2 NADPH <=> 7-ammoniomethyl-7-deazaguanine + 2 NADP(+) in the intracellular. 7-aminomethyl-7-carbaguanine:NADP+ oxidoreductase (EC 1.7.1.13), encoded by SeAg_B3110 or MetaCyc_GH9O_3681_MONOMER.
- H(+) + H2O + GTP <=> Formamidopyrimidine nucleoside triphosphate in the intracellular. GTP 8,9-hydrolase (EC 3.5.4.16), encoded by SeAg_B2339.
- H2O + Formamidopyrimidine nucleoside triphosphate <=> 2 H(+) + formate + triaminopyrimidine triphosphate in the intracellular. formamidopyrimidine nucleoside triphosphate amidohydrolase (EC 3.5.4.16), encoded by SeAg_B2339.
- H(+) + triaminopyrimidine triphosphate <=> 2,5-Diamino-6-(5'-triphosphoryl-3',4'-trihydroxy-2'-oxopentyl)- amino-4-oxopyrimidine in the intracellular. 2,5-Diaminopyrimidine nucleoside triphosphate mutase (EC 3.5.4.16), encoded by SeAg_B2339.
- H(+) + H2O + 7,8-dihydroneopterin 3'-triphosphate(4-) <=> 2,5-Diamino-6-(5'-triphosphoryl-3',4'-trihydroxy-2'-oxopentyl)- amino-4-oxopyrimidine in the intracellular. 2-Amino-4-hydroxy-6-(erythro-1,2,3-trihydroxypropyl) dihydropteridine triphosphate hydrolase (EC 3.5.4.16), encoded by SeAg_B2339.
- H(+) + H2O + 7-cyano-7-deazaguanine + ADP + phosphate <=> NH4(+) + ATP + 7-carboxy-7-deazaguanine in the intracellular. 7-carboxy-7-carbaguanine:ammonia ligase (ADP-forming) (EC 6.3.4.20), encoded by SeAg_B0495.
- H(+) + 6-carboxy-5,6,7,8-tetrahydropterin <=> NH4(+) + 7-carboxy-7-deazaguanine in the intracellular. 6-carboxy-5,6,7,8-tetrahydropterin ammonia-lyase (EC 4.3.99.3), encoded by SeAg_B3084.
- H(+) + triphosphate(4-) + 6-pyruvoyl-5,6,7,8-tetrahydropterin <=> H(+) + 7,8-dihydroneopterin 3'-triphosphate(4-) in the intracellular. 2-amino-4-hydroxy-6-(erythro-1,2,3-trihydroxypropyl) dihydropteridine triphosphate lyase (EC 4.2.3.12), encoded by SeAg_B3079.
- H(+) + H2O + 7,8-dihydroneopterin 3'-triphosphate(4-) <=> 2 H(+) + 6-carboxy-5,6,7,8-tetrahydropterin + triphosphate(4-) + acetaldehyde in the intracellular. 7,8-dihydroneopterin 3'-triphosphate acetaldehyde-lyase (6-carboxy-5,6,7,8-tetrahydropterin and triphosphate-forming) (EC 4.1.2.50), encoded by SeAg_B3079.

Genes: SeAg_B0096, MetaCyc_GH9O_111_MONOMER, SeAg_B1307, SeAg_B3666, MetaCyc_GH9O_515_MONOMER, MetaCyc_GH9O_1388_MONOMER, MetaCyc_GH9O_1518_MONOMER, MetaCyc_GH9O_4305_MONOMER, SeAg_B1988, MetaCyc_GH9O_2322_MONOMER, SeAg_B2507, MetaCyc_GH9O_603_MONOMER, SeAg_B3484, MetaCyc_GH9O_4099_MONOMER, SeAg_B0217, SeAg_B3392, MetaCyc_GH9O_3991_MONOMER, SeAg_B2339, SeAg_B3079, SeAg_B0837, SeAg_B0839, SeAg_B0840, SeAg_B0841, SeAg_B3084, SeAg_B0495, SeAg_B3110, MetaCyc_GH9O_3681_MONOMER, MetaCyc_GH9O_1262_MONOMER